dTMP de novo biosynthesis (mitochondrial) in an organism or community that the file does not name
Subsystem of output_orthofinder_from_UTI89 (PaulineGHG/aucomana), a genome-scale metabolic model of an organism or community that the file does not name. It holds 3 reactions and 4 genes.

- a 7,8-dihydrofolate + NADPH + H+ → a tetrahydrofolate + NADP+ in the cytosol. dihydrofolate reductase, encoded by LF82_0721.
- L-serine + a tetrahydrofolate ⇌ a 5,10-methylenetetrahydrofolate + glycine + H2O in the cytosol. serine hydroxymethyltransferase, encoded by LF82_0891.
- a 5,10-methylenetetrahydrofolate + dUMP → dTMP + a 7,8-dihydrofolate in the cytosol. thymidylate synthetase, encoded by (LF82_2267) or (LF82_3396).

Genes: LF82_0721, LF82_0891, LF82_2267, LF82_3396